A KEGG organism pathway
Organism: Rhodococcus sp. PBTS 1 (Prokaryotes > Bacteria > Actinomycetota > Rhodococcus)
Derived from the reference map by orthology, which does not show that the pathway is active here.

[Reaction sequence 1]
(1) 5-Phospho-alpha-D-ribose 1-diphosphate <=> 1-(5-Phospho-D-ribosyl)-ATP. 1-(5-Phospho-D-ribosyl)-ATP + Diphosphate <=> ATP + 5-Phospho-alpha-D-ribose 1-diphosphate (R01071, EC 2.4.2.17). Catalysed by ATP phosphoribosyltransferase: hisG (A3Q40_01717).
(2) 1-(5-Phospho-D-ribosyl)-ATP => Phosphoribosyl-AMP. 1-(5-Phospho-D-ribosyl)-ATP + H2O <=> Phosphoribosyl-AMP + Diphosphate (R04035, EC 3.6.1.31). Catalysed by phosphoribosyl-ATP pyrophosphohydrolase: hisE (A3Q40_01716).
(3) Phosphoribosyl-AMP => 5-(5-Phospho-D-ribosylaminoformimino)-1-(5-phosphoribosyl)-imidazole-4-carboxamide. Phosphoribosyl-AMP + H2O <=> 5-(5-Phospho-D-ribosylaminoformimino)-1-(5-phosphoribosyl)-imidazole-4-carboxamide (R04037, EC 3.5.4.19). Catalysed by phosphoribosyl-AMP cyclohydrolase: hisI (A3Q40_01916).
(4) 5-(5-Phospho-D-ribosylaminoformimino)-1-(5-phosphoribosyl)-imidazole-4-carboxamide <=> N-(5'-Phospho-D-1'-ribulosylformimino)-5-amino-1-(5''-phospho-D-ribosyl)-4-imidazolecarboxamide (R04640, EC 5.3.1.16). Catalysed by phosphoribosyl isomerase A: priA_2 (A3Q40_01919).
(5) N-(5'-Phospho-D-1'-ribulosylformimino)-5-amino-1-(5''-phospho-D-ribosyl)-4-imidazolecarboxamide => D-erythro-1-(Imidazol-4-yl)glycerol 3-phosphate. N-(5'-Phospho-D-1'-ribulosylformimino)-5-amino-1-(5''-phospho-D-ribosyl)-4-imidazolecarboxamide + L-Glutamine <=> D-erythro-1-(Imidazol-4-yl)glycerol 3-phosphate + 1-(5'-Phosphoribosyl)-5-amino-4-imidazolecarboxamide + L-Glutamate (R04558, EC 4.3.2.10). Catalysed by imidazole glycerol-phosphate synthase subunit HisF: hisF (A3Q40_01917); imidazole glycerol-phosphate synthase subunit HisH: hisH (A3Q40_01920).
(6) D-erythro-1-(Imidazol-4-yl)glycerol 3-phosphate => 3-(Imidazol-4-yl)-2-oxopropyl phosphate. D-erythro-1-(Imidazol-4-yl)glycerol 3-phosphate <=> 3-(Imidazol-4-yl)-2-oxopropyl phosphate + H2O (R03457, EC 4.2.1.19). Catalysed by imidazoleglycerol-phosphate dehydratase: hisB (A3Q40_01921).
(7) 3-(Imidazol-4-yl)-2-oxopropyl phosphate <=> L-Histidinol phosphate. L-Histidinol phosphate + 2-Oxoglutarate <=> 3-(Imidazol-4-yl)-2-oxopropyl phosphate + L-Glutamate (R03243, EC 2.6.1.9). Catalysed by histidinol-phosphate aminotransferase: hisC (A3Q40_01922), A3Q40_01127, pat (A3Q40_03608).
(8) L-Histidinol phosphate => L-Histidinol. L-Histidinol phosphate + H2O <=> L-Histidinol + Orthophosphate (R03013, EC 3.1.3.15). Catalysed by histidinol-phosphatase: hisN (A3Q40_01948).
(9) L-Histidinol => L-Histidinal. L-Histidinol + NAD+ <=> L-Histidinal + NADH + H+ (R03012, EC 1.1.1.23). Catalysed by histidinol dehydrogenase: hisD (A3Q40_01923).
(10) L-Histidinal => L-Histidine. L-Histidinal + H2O + NAD+ <=> L-Histidine + NADH + H+ (R01163, EC 1.1.1.23). Catalysed by histidinol dehydrogenase: hisD.

[Reaction sequence 2 (genes listed for only part of it)]
(1) L-Glutamate + L-Cysteine => gamma-L-Glutamyl-L-cysteine. ATP + L-Glutamate + L-Cysteine <=> ADP + Orthophosphate + gamma-L-Glutamyl-L-cysteine (R00894, EC 6.3.2.2). Catalysed by glutamate---cysteine ligase: egtA (A3Q40_02534).
(2) New starting compound: L-Histidine => Hercynine. L-Histidine + 3 S-Adenosyl-L-methionine + H+ <=> Hercynine + 3 S-Adenosyl-L-homocysteine (R01169, EC 2.1.1.44). Catalysed by L-histidine Nalpha-methyltransferase: egtD (A3Q40_02531).
(3) gamma-L-Glutamyl-L-cysteine + Hercynine => gamma-L-Glutamyl-S-(hercyn-2-yl)-L-cysteine S-oxide. Hercynine + gamma-L-Glutamyl-L-cysteine + Oxygen <=> gamma-L-Glutamyl-S-(hercyn-2-yl)-L-cysteine S-oxide + H2O (R11013, EC 1.14.99.50). Catalysed by gamma-glutamyl hercynylcysteine S-oxide synthase: egtB (A3Q40_02533).
(4) gamma-L-Glutamyl-S-(hercyn-2-yl)-L-cysteine S-oxide => S-(Hercyn-2-yl)-L-cysteine S-oxide. gamma-L-Glutamyl-S-(hercyn-2-yl)-L-cysteine S-oxide + H2O <=> S-(Hercyn-2-yl)-L-cysteine S-oxide + L-Glutamate (R11021, EC 3.5.1.118). Catalysed by gamma-glutamyl hercynylcysteine S-oxide hydrolase: egtC (A3Q40_02532).
(5) S-(Hercyn-2-yl)-L-cysteine S-oxide => Ergothioneine. Reaction R11023. No gene is listed for this step.

[Further reactions]
Imidazole-4-acetaldehyde => Imidazole-4-acetate. Imidazole-4-acetaldehyde + NAD+ + H2O <=> Imidazole-4-acetate + NADH + H+ (R04065, EC 1.2.1.3). Catalysed by aldehyde dehydrogenase (NAD+): aldY (A3Q40_02806).
N-Methylhistamine => Methylimidazole acetaldehyde. N-Methylhistamine + H2O + Oxygen <=> Methylimidazole acetaldehyde + Ammonia + Hydrogen peroxide (R04674, EC 1.4.3.4). Catalysed by monoamine oxidase: puo (A3Q40_00164).

The pathway described above: Histidine metabolism - Rhodococcus sp. PBTS 1
KEGG pathway rhu00340
Class: Metabolism > Amino acid metabolism

[Modules complete in this genome]
Histidine biosynthesis, PRPP => histidine (M00026)
